# Xylene degradation - Novosphingobium sp. ES2-1
KEGG pathway novo00622
Organism: Novosphingobium sp. ES2-1 (Prokaryotes > Bacteria > Alphaproteobacteria > Novosphingobium)
Genes are placed on KEGG's reference pathway by orthology. The organism may not use every step.
Only part of this genome's gene assignments is listed here.
Class: Metabolism > Xenobiotics biodegradation and metabolism

[Catechol meta-cleavage, catechol => acetyl-CoA / 4-methylcatechol => propanoyl-CoA (module M00569, complete in this genome)]
Step 1: Catechol => 2-Hydroxymuconate semialdehyde. Catechol + Oxygen <=> 2-Hydroxymuconate semialdehyde (R00816, EC 1.13.11.2). Catalysed by catechol 2,3-dioxygenase: IM701_20995.
Step 2: 2-Hydroxymuconate semialdehyde => 2-Hydroxymuconate. 2-Hydroxymuconate semialdehyde + NAD+ + H2O <=> 2-Hydroxymuconate + NADH + H+ (R02762, EC 1.2.1.85). Catalysed by aminomuconate-semialdehyde/2-hydroxymuconate-6-semialdehyde dehydrogenase: IM701_20985.
Step 3: 2-Hydroxymuconate <=> gamma-Oxalocrotonate (R03966, EC 5.3.2.6). Catalysed by 4-oxalocrotonate tautomerase: IM701_20960.
Step 4: gamma-Oxalocrotonate => 2-Hydroxy-2,4-pentadienoate. gamma-Oxalocrotonate <=> 2-Hydroxy-2,4-pentadienoate + CO2 (R02602, EC 4.1.1.77). Catalysed by 2-oxo-3-hexenedioate decarboxylase: IM701_20965.
- Alternative to steps 2-4: 2-Hydroxymuconate semialdehyde => 2-Hydroxy-2,4-pentadienoate. 2-Hydroxy-2,4-pentadienoate + Formate <=> 2-Hydroxymuconate semialdehyde + H2O (R02604, EC 3.7.1.9). Catalysed by 2-hydroxymuconate-semialdehyde hydrolase: IM701_21000.
Step 5: 2-Hydroxy-2,4-pentadienoate => 4-Hydroxy-2-oxopentanoate. 2-Hydroxy-2,4-pentadienoate + H2O <=> 4-Hydroxy-2-oxopentanoate (R02601, EC 4.2.1.80). Catalysed by 2-keto-4-pentenoate hydratase: IM701_16110, IM701_20980; 2-oxopent-4-enoate/cis-2-oxohex-4-enoate hydratase: IM701_15590.
Step 6: 4-Hydroxy-2-oxopentanoate => Pyruvate + Acetaldehyde. Acetaldehyde + Pyruvate <=> 4-Hydroxy-2-oxopentanoate (R00750, EC 4.1.3.39). Catalysed by 4-hydroxy 2-oxovalerate aldolase: dmpG (IM701_15580), dmpG (IM701_20970).
Step 7: Acetaldehyde <=> Acetyl-CoA. Acetaldehyde + CoA + NAD+ <=> Acetyl-CoA + NADH + H+ (R00228, EC 1.2.1.10). Catalysed by acetaldehyde dehydrogenase: IM701_15585, IM701_20975.
Step 8: New starting compound: 4-Methylcatechol => 2-Hydroxy-5-methyl-cis,cis-muconic semialdehyde. 4-Methylcatechol + Oxygen <=> 2-Hydroxy-5-methyl-cis,cis-muconic semialdehyde (R05295, EC 1.13.11.2). Catalysed by catechol 2,3-dioxygenase: IM701_20995.
Step 9: 2-Hydroxy-5-methyl-cis,cis-muconic semialdehyde => 2-Hydroxy-5-methyl-cis,cis-muconate. 2-Hydroxy-5-methyl-cis,cis-muconic semialdehyde + NAD+ + H2O <=> 2-Hydroxy-5-methyl-cis,cis-muconate + NADH + H+ (R05353, EC 1.2.1.85). Catalysed by aminomuconate-semialdehyde/2-hydroxymuconate-6-semialdehyde dehydrogenase: IM701_20985.
Step 10: 2-Hydroxy-5-methyl-cis,cis-muconate <=> 2-Oxo-5-methyl-cis-muconate (R05389, EC 5.3.2.6). Catalysed by 4-oxalocrotonate tautomerase: IM701_20960.
Step 11: 2-Oxo-5-methyl-cis-muconate => 2-Hydroxy-cis-hex-2,4-dienoate. 2-Oxo-5-methyl-cis-muconate <=> 2-Hydroxy-cis-hex-2,4-dienoate + CO2 (R05374, EC 4.1.1.77). Catalysed by 2-oxo-3-hexenedioate decarboxylase: IM701_20965.
- Alternative to steps 9-11: 2-Hydroxy-5-methyl-cis,cis-muconic semialdehyde => 2-Hydroxy-cis-hex-2,4-dienoate. 2-Hydroxy-5-methyl-cis,cis-muconic semialdehyde + H2O <=> Formate + 2-Hydroxy-cis-hex-2,4-dienoate (R05865, EC 3.7.1.9). Catalysed by 2-hydroxymuconate-semialdehyde hydrolase: IM701_21000.
Step 12: 2-Hydroxy-cis-hex-2,4-dienoate => 4-Hydroxy-2-oxohexanoic acid. 2-Hydroxy-cis-hex-2,4-dienoate + H2O <=> 4-Hydroxy-2-oxohexanoic acid (R05864, EC 4.2.1.132). Catalysed by 2-oxopent-4-enoate/cis-2-oxohex-4-enoate hydratase: IM701_15590.
Step 13: 4-Hydroxy-2-oxohexanoic acid => Pyruvate + Propanal. Reaction R05298.
Step 14: Propanal <=> Propanoyl-CoA. Reaction R09097.

[Benzoate degradation, benzoate => catechol / methylbenzoate => methylcatechol (module M00551, partly present)]
Step 1: Benzoate => (1R,6S)-1,6-Dihydroxycyclohexa-2,4-diene-1-carboxylate. Benzoate + NADH + H+ + Oxygen <=> (1R,6S)-1,6-Dihydroxycyclohexa-2,4-diene-1-carboxylate + NAD+ (R05621, EC 1.14.12.10). Catalysed by benzoate/toluate 1,2-dioxygenase subunit alpha: IM701_09460, IM701_21030; benzoate/toluate 1,2-dioxygenase subunit beta: IM701_09455, IM701_21025.
Step 2: (1R,6S)-1,6-Dihydroxycyclohexa-2,4-diene-1-carboxylate => Catechol. (1R,6S)-1,6-Dihydroxycyclohexa-2,4-diene-1-carboxylate + NAD+ <=> Catechol + NADH + CO2 + H+ (R00813, EC 1.3.1.25). Catalysed by dihydroxycyclohexadiene carboxylate dehydrogenase: IM701_20835.
Step 3: New starting compound: Toluate => cis-1,2-Dihydroxy-4-methylcyclohexa-3,5-diene-1-carboxylate. Toluate + Oxygen + NADH + H+ <=> cis-1,2-Dihydroxy-4-methylcyclohexa-3,5-diene-1-carboxylate + NAD+ (R05290, EC 1.14.12.-). Catalysed by benzoate/toluate 1,2-dioxygenase subunit alpha: IM701_09460, IM701_21030; benzoate/toluate 1,2-dioxygenase subunit beta: IM701_09455, IM701_21025.
Step 4: cis-1,2-Dihydroxy-4-methylcyclohexa-3,5-diene-1-carboxylate => 4-Methylcatechol. cis-1,2-Dihydroxy-4-methylcyclohexa-3,5-diene-1-carboxylate + NAD+ <=> 4-Methylcatechol + CO2 + NADH + H+ (R05292, EC 1.3.1.67). Catalysed by dihydroxycyclohexadiene carboxylate dehydrogenase: IM701_20835.
Step 5: New starting compound: o-Toluate => 1,2-Dihydroxy-6-methylcyclohexa-3,5-dienecarboxylate. o-Toluate + Oxygen + NADH + H+ <=> 1,2-Dihydroxy-6-methylcyclohexa-3,5-dienecarboxylate + NAD+ (R05428, EC 1.14.12.-). Catalysed by benzoate/toluate 1,2-dioxygenase subunit alpha: IM701_09460, IM701_21030; benzoate/toluate 1,2-dioxygenase subunit beta: IM701_09455, IM701_21025.
Step 6: 1,2-Dihydroxy-6-methylcyclohexa-3,5-dienecarboxylate => 2,3-Dihydroxytoluene. 1,2-Dihydroxy-6-methylcyclohexa-3,5-dienecarboxylate + NAD+ <=> 2,3-Dihydroxytoluene + NADH + CO2 + H+ (R05314, EC 1.3.1.68). Catalysed by dihydroxycyclohexadiene carboxylate dehydrogenase: IM701_20835.
Step 7: New starting compound: m-Methylbenzoate => 1,6-Dihydroxy-5-methylcyclohexa-2,4-dienecarboxylate. m-Methylbenzoate + NADH + Oxygen + H+ <=> 1,6-Dihydroxy-5-methylcyclohexa-2,4-dienecarboxylate + NAD+ (R05665, EC 1.14.12.-). Catalysed by benzoate/toluate 1,2-dioxygenase subunit alpha: IM701_09460, IM701_21030; benzoate/toluate 1,2-dioxygenase subunit beta: IM701_09455, IM701_21025.
Step 8: 1,6-Dihydroxy-5-methylcyclohexa-2,4-dienecarboxylate => 2,3-Dihydroxytoluene. 1,6-Dihydroxy-5-methylcyclohexa-2,4-dienecarboxylate + NAD+ <=> 2,3-Dihydroxytoluene + CO2 + NADH + H+ (R05309, EC 1.3.1.-). Catalysed by dihydroxycyclohexadiene carboxylate dehydrogenase: IM701_20835.

[Further reactions]
- 4-Methylbenzyl alcohol => p-Tolualdehyde. 4-Methylbenzyl alcohol + NAD+ <=> p-Tolualdehyde + NADH + H+ (R05282, EC 1.1.1.90). Catalysed by aryl-alcohol dehydrogenase: IM701_15955, IM701_17455, IM701_21195.
- 2-Methylbenzyl alcohol => 2-Methylbenzaldehyde. 2-Methylbenzyl alcohol + NAD+ <=> 2-Methylbenzaldehyde + NADH + H+ (R05348, EC 1.1.1.90). Catalysed by aryl-alcohol dehydrogenase: IM701_15955, IM701_17455, IM701_21195.
- 3-Methylbenzyl alcohol => 3-Methylbenzaldehyde. 3-Methylbenzyl alcohol + NAD+ <=> 3-Methylbenzaldehyde + NADH + H+ (R05347, EC 1.1.1.90). Catalysed by aryl-alcohol dehydrogenase: IM701_15955, IM701_17455, IM701_21195.
- Toluate => cis-1,2-Dihydroxy-4-methylcyclohexa-3,5-diene-1-carboxylate. Toluate + Oxygen + NADPH + H+ <=> cis-1,2-Dihydroxy-4-methylcyclohexa-3,5-diene-1-carboxylate + NADP+ (R05291, EC 1.14.12.-). Catalysed by benzoate/toluate 1,2-dioxygenase subunit alpha: IM701_09460, IM701_21030; benzoate/toluate 1,2-dioxygenase subunit beta: IM701_09455, IM701_21025.
- cis-1,2-Dihydroxy-4-methylcyclohexa-3,5-diene-1-carboxylate => 4-Methylcatechol. cis-1,2-Dihydroxy-4-methylcyclohexa-3,5-diene-1-carboxylate + NADP+ <=> 4-Methylcatechol + CO2 + NADPH + H+ (R05293, EC 1.3.1.67). Catalysed by dihydroxycyclohexadiene carboxylate dehydrogenase: IM701_20835.
- 2,3-Dihydroxytoluene => 2-Hydroxy-6-keto-2,4-heptadienoate. 2,3-Dihydroxytoluene + Oxygen <=> 2-Hydroxy-6-keto-2,4-heptadienoate (R04089, EC 1.13.11.2). Catalysed by catechol 2,3-dioxygenase: IM701_20995.

[Modules complete in this genome]
- Catechol meta-cleavage, catechol => acetyl-CoA / 4-methylcatechol => propanoyl-CoA (M00569)
